Context-specific HBEC model from Recon3D via FASTCORE (MSBIDynamics/HMPV-Host-VBOF): Exchange/demand reaction (part 2 of 3)
Organism: Homo sapiens
986 reactions and 28 genes.

18. HMR_0560, EC 4.3.1.7
   0.557 1-Hexadecanoyl-Sn-Glycero-3-Phosphate + 0.002 1-(9Z-Hexadecenoyl)-Glycero-3-Phosphate + 0.138 1-Octadecanoyl-Sn-Glycero-3-Phosphate + 0.061 1-(9Z-Octadecenoyl)-Sn-Glycero-3-Phosphate + 0.025 1-(9Z,12Z-Octadecadienoyl)-Glycero-3-Phosphate + 0.0136 1-(5Z,8Z,11Z,14Z-Eicosatetraenoyl)-Sn-Glycero-3-Phosphate + 0.002 1-Dodecanoyl-Glycero-3-Phosphate + 0.002 1-Tridecanoyl-Sn-Glycero-3-Phosphate (Ammonium Salt) + 0.011 1-Tetradecanoyl-Sn-Glycero-3-Phosphate + 0.002 1-(9Z-Tetradecenoyl)-Glycero-3-Phosphate + 0.002 1-Acylglycerol-3P-7-Tetrade + 0.002 1-Acylglycerol-3P-5-Tetrade + 0.002 1-Pentadecanoyl-Glycero-3-Phosphate + 0.0358 1-Acylglycerol-3P-7-Hexade + 0.002 1-Heptadecanoyl-Glycero-3-Phosphate + 0.002 1-Acylglycerol-3P-10-Heptade + 0.002 1-(9Z-Heptadecenoyl)-Sn-Glycero-3-Phosphate (Ammonium Salt) + 0.002 1-Acylglycerol-3P-13-Octade + 0.0453 1-Acylglycerol-3P-Cis-Vac + 0.002 1-Acylglycerol-3P-9-Octade + 0.002 1-Acylglycerol-3P-7-Octade + 0.002 1-Acylglycerol-3P-6,9-Octa + 0.002 1-Nonadecanoyl-Glycero-3-Phosphate + 0.002 1-Eicosanoyl-Glycero-3-Phosphate + 0.002 1-Acylglycerol-3P-13-Eicose + 0.002 1-(11Z-Eicosenoyl)-Glycero-3-Phosphate + 0.002 1-Acylglycerol-3P-9-Eicose + 0.002 1-Acylglycerol-3P-8,11-Eico + 0.002 1-Acylglycerol-3P-5,8,11-Eico + 0.002 1-Heneicosanoyl-Glycero-3-Phosphate + 0.002 1-Docosanoyl-Glycero-3-Phosphate + 0.002 1-Acylglycerol-3P-13-Docose + 0.002 1-(11Z-Docosenoyl)-Glycero-3-Phosphate + 0.002 1-Acylglycerol-3P-Trico + 0.002 1-Acylglycerol-3P-Tetraco + 0.002 1-Acylglycerol-3P-15-Tetra + 0.002 1-Acylglycerol-3P-Hexacosa + 0.002 1-Acylglycerol-3P-Hexecose + 0.0075 1-(9Z,12Z,15Z-Octadecatrienoyl)-Glycero-3-Phosphate + 0.002 1-(6Z,9Z,12Z,15Z-Octadecatetraenoyl)-Glycero-3-Phosphate + 0.002 1-Acylglycerol-3P-8,11,14,17-Eico + 0.0068 1-(5Z,8Z,11Z,14Z,17Z-Eicosapentaenoyl)-Glycero-3-Phosphate + 0.002 1-Acylglycerol-3P-7,10,13,16,19-Docosa + 0.002 1-Acylglycerol-3P-9,12,15,18,21-Tetra + 0.002 1-Acylglycerol-3P-6,9,12,15,18,21-Tetra + 0.003 1-(4Z,7Z,10Z,13Z,16Z,19Z-Docosahexaenoyl)-Glycero-3-Phosphate + 0.002 1-Acylglycerol-3P-11,14,17-Eico + 0.002 1-Acylglycerol-3P-13,16,19-Doco + 0.002 1-Acylglycerol-3P-10,13,16,19-Doco + 0.002 1-Acylglycerol-3P-12,15,18,21-Tetra + 0.002 1-(6Z,9Z,12Z-Octadecatrienoyl)-Glycero-3-Phosphate + 0.002 1-(8Z,11Z,14Z-Eicosatrienoyl)-Glycero-3-Phosphate + 0.002 1-(7Z,10Z,13Z,16Z-Docosatetraenoyl)-Glycero-3-Phosphate + 0.002 1-Acylglycerol-3P-9,12,15,18-Tetraco + 0.002 1-Acylglycerol-3P-6,9,12,15,18-Tetraco + 0.002 1-Acylglycerol-3P-4,7,10,13,16-Docosa + 0.002 1-(11Z,14Z-Eicosadienoyl)-Glycero-3-Phosphate + 0.002 1-(13Z,16Z-Docosadienoyl)-Glycero-3-Phosphate + 0.002 1-Acylglycerol-3P-10,13,16-Docosa -> 1-Acylglycerol-3P-Ld-Sm-Pool  (cytoplasm)
   Evidence: PMID 16137928

19. HMR_0561
   0.12 1-Hexadecanoyl-Sn-Glycero-3-Phosphate + 0.0001 1-(9Z-Hexadecenoyl)-Glycero-3-Phosphate + 0.0384 1-Octadecanoyl-Sn-Glycero-3-Phosphate + 0.4226 1-(9Z-Octadecenoyl)-Sn-Glycero-3-Phosphate + 0.281 1-(9Z,12Z-Octadecadienoyl)-Glycero-3-Phosphate + 0.0521 1-(5Z,8Z,11Z,14Z-Eicosatetraenoyl)-Sn-Glycero-3-Phosphate + 0.0001 1-Dodecanoyl-Glycero-3-Phosphate + 0.0001 1-Tridecanoyl-Sn-Glycero-3-Phosphate (Ammonium Salt) + 0.0024 1-Tetradecanoyl-Sn-Glycero-3-Phosphate + 0.0001 1-(9Z-Tetradecenoyl)-Glycero-3-Phosphate + 0.0001 1-Acylglycerol-3P-7-Tetrade + 0.0001 1-Acylglycerol-3P-5-Tetrade + 0.0001 1-Pentadecanoyl-Glycero-3-Phosphate + 0.0229 1-Acylglycerol-3P-7-Hexade + 0.0001 1-Heptadecanoyl-Glycero-3-Phosphate + 0.0001 1-Acylglycerol-3P-10-Heptade + 0.0001 1-(9Z-Heptadecenoyl)-Sn-Glycero-3-Phosphate (Ammonium Salt) + 0.0001 1-Acylglycerol-3P-13-Octade + 0.0217 1-Acylglycerol-3P-Cis-Vac + 0.0001 1-Acylglycerol-3P-9-Octade + 0.0001 1-Acylglycerol-3P-7-Octade + 0.0001 1-Acylglycerol-3P-6,9-Octa + 0.0001 1-Nonadecanoyl-Glycero-3-Phosphate + 0.0001 1-Eicosanoyl-Glycero-3-Phosphate + 0.0001 1-Acylglycerol-3P-13-Eicose + 0.0001 1-(11Z-Eicosenoyl)-Glycero-3-Phosphate + 0.0001 1-Acylglycerol-3P-9-Eicose + 0.0001 1-Acylglycerol-3P-8,11-Eico + 0.0001 1-Acylglycerol-3P-5,8,11-Eico + 0.0001 1-Heneicosanoyl-Glycero-3-Phosphate + 0.0001 1-Docosanoyl-Glycero-3-Phosphate + 0.0001 1-Acylglycerol-3P-13-Docose + 0.0001 1-(11Z-Docosenoyl)-Glycero-3-Phosphate + 0.0001 1-Acylglycerol-3P-Trico + 0.0001 1-Acylglycerol-3P-Tetraco + 0.0001 1-Acylglycerol-3P-15-Tetra + 0.0001 1-Acylglycerol-3P-Hexacosa + 0.0001 1-Acylglycerol-3P-Hexecose + 0.0119 1-(9Z,12Z,15Z-Octadecatrienoyl)-Glycero-3-Phosphate + 0.0025 1-(6Z,9Z,12Z,15Z-Octadecatetraenoyl)-Glycero-3-Phosphate + 0.0001 1-Acylglycerol-3P-8,11,14,17-Eico + 0.0003 1-(5Z,8Z,11Z,14Z,17Z-Eicosapentaenoyl)-Glycero-3-Phosphate + 0.0018 1-Acylglycerol-3P-7,10,13,16,19-Docosa + 0.0001 1-Acylglycerol-3P-9,12,15,18,21-Tetra + 0.0001 1-Acylglycerol-3P-6,9,12,15,18,21-Tetra + 0.0081 1-(4Z,7Z,10Z,13Z,16Z,19Z-Docosahexaenoyl)-Glycero-3-Phosphate + 0.0001 1-Acylglycerol-3P-11,14,17-Eico + 0.0001 1-Acylglycerol-3P-13,16,19-Doco + 0.0001 1-Acylglycerol-3P-10,13,16,19-Doco + 0.0001 1-Acylglycerol-3P-12,15,18,21-Tetra + 0.003 1-(6Z,9Z,12Z-Octadecatrienoyl)-Glycero-3-Phosphate + 0.0023 1-(8Z,11Z,14Z-Eicosatrienoyl)-Glycero-3-Phosphate + 0.0032 1-(7Z,10Z,13Z,16Z-Docosatetraenoyl)-Glycero-3-Phosphate + 0.0001 1-Acylglycerol-3P-9,12,15,18-Tetraco + 0.0001 1-Acylglycerol-3P-6,9,12,15,18-Tetraco + 0.0016 1-Acylglycerol-3P-4,7,10,13,16-Docosa + 0.0001 1-(11Z,14Z-Eicosadienoyl)-Glycero-3-Phosphate + 0.0001 1-(13Z,16Z-Docosadienoyl)-Glycero-3-Phosphate + 0.0001 1-Acylglycerol-3P-10,13,16-Docosa -> 1-Acylglycerol-3P-Bile-Pc-Pool  (cytoplasm)
   Evidence: PMID 3111757

20. HMR_0686, EC 3.2.1.23
   Fatty-Acid-Ld-Tg2-Pool -> 0.0032 Adrenic Acid + 0.0521 Arachidonate + 0.0001 Arachidic Acid + 0.0018 Docosapentaenoic Acid + 0.0081 Cervonic Acid, C22:6 N-3 + 0.0016 (4Z,7Z,10Z,13Z,16Z)-Docosa-4,7,10,13,16-Pentaenoic Acid + 0.0023 Dihomo-Gamma-Linolenate + 0.0001 Omega-3-Arachidonic Acid + 0.0001 (9E)-Octadecenoic Acid + 0.0001 Dodecanoic Acid + 0.0024 Tetradecanoic Acid + 0.0001 9E-Tetradecenoic Acid (N-C14:1) + 0.12 Hexadecanoate (N-C16:0) + 0.0229 Hexadecenoate (N-C16:1) + 0.0384 Octadecanoate (N-C18:0) + 0.4226 Octadecenoate (N-C18:1) + 0.281 Linoleate + 0.0001 Linoelaidic Acid (All Trans C18:2) + 0.0001 Pentadecanoic Acid + 0.0001 Margaric Acid + 0.0217 Vaccenic Acid + 0.003 Gamma-Linolenate + 0.0119 Alpha-Linolenate + 0.0025 Stearidonic Acid C18:4, N-3 + 0.0003 Timnodonic Acid C20:5, N-3 + 0.0001 Lignocerate + 0.0001 Nervonic Acid + 0.0001 9Z,12Z,15Z,18Z-Tetracosatetraenoic Acid + 0.0001 6Z,9Z,12Z,15Z,18Z-Tetracosapentaenoic Acid + 0.0001 9Z,12Z,15Z,18Z,21Z-Tetracosapentaenoic Acid + 0.0001 6Z,9Z,12Z,15Z,18Z,21Z-Tetracosahexaenoic Acid + 0.0001 Cerotic Acid + 0.0001 Docosanoic Acid + 0.0001 11-Cis-Eicosenoate + 0.0001 13-Docosenoate + 0.0001 Tridecanoic Acid + 0.0001 7Z-Tetradecenoic Acid + 0.0001 5Z-Tetradecenoic Acid + 0.0001 7Z-Hexadecenoic Acid + 0.0001 10Z-Heptadecenoic Acid + 0.0001 9Z-Heptadecenoic Acid + 0.0001 13Z-Octadecenoic Acid + 0.0001 7Z-Octadecenoic Acid + 0.0001 Nonadecanoic Acid + 0.0001 13Z-Eicosenoic Acid + 0.0001 9Z-Eicosenoic Acid + 0.0001 8Z,11Z-Eicosadienoic Acid + 0.0001 5Z,8Z,11Z-Eicosatrienoic Acid + 0.0001 Heneicosanoic Acid + 0.0001 11Z-Docosenoic Acid + 0.0001 Tricosanoic Acid + 0.0001 17Z-Hexacosenoic Acid + 0.0001 11Z,14Z,17Z-Eicosatrienoic Acid + 0.0001 13Z,16Z,19Z-Docosatrienoic Acid + 0.0001 10Z,13Z,16Z,19Z-Docosatetraenoic Acid + 0.0001 12Z,15Z,18Z,21Z-Tetracosatetraenoic Acid + 0.0001 11Z,14Z-Eicosadienoic Acid + 0.0001 13Z,16Z-Docosadienoic Acid + 0.0001 10Z,13Z,16Z-Docosatriynoic Acid  (cytoplasm)
   Evidence: PMID 16137923

21. HMR_0687, EC 3.2.1.45
   Fatty-Acid-Ld-Tg3-Pool -> 0.0022 Adrenic Acid + 0.0264 Arachidonate + 0.0001 Arachidic Acid + 0.0038 Docosapentaenoic Acid + 0.0221 Cervonic Acid, C22:6 N-3 + 0.0011 (4Z,7Z,10Z,13Z,16Z)-Docosa-4,7,10,13,16-Pentaenoic Acid + 0.0141 Dihomo-Gamma-Linolenate + 0.0001 Omega-3-Arachidonic Acid + 0.0001 (9E)-Octadecenoic Acid + 0.0001 Dodecanoic Acid + 0.003 Tetradecanoic Acid + 0.0001 9E-Tetradecenoic Acid (N-C14:1) + 0.0849 Hexadecanoate (N-C16:0) + 0.014 Hexadecenoate (N-C16:1) + 0.0584 Octadecanoate (N-C18:0) + 0.4519 Octadecenoate (N-C18:1) + 0.278 Linoleate + 0.0001 Linoelaidic Acid (All Trans C18:2) + 0.0001 Pentadecanoic Acid + 0.0001 Margaric Acid + 0.0194 Vaccenic Acid + 0.0081 Gamma-Linolenate + 0.0023 Alpha-Linolenate + 0.0026 Stearidonic Acid C18:4, N-3 + 0.0035 Timnodonic Acid C20:5, N-3 + 0.0001 Lignocerate + 0.0001 Nervonic Acid + 0.0001 9Z,12Z,15Z,18Z-Tetracosatetraenoic Acid + 0.0001 6Z,9Z,12Z,15Z,18Z-Tetracosapentaenoic Acid + 0.0001 9Z,12Z,15Z,18Z,21Z-Tetracosapentaenoic Acid + 0.0001 6Z,9Z,12Z,15Z,18Z,21Z-Tetracosahexaenoic Acid + 0.0001 Cerotic Acid + 0.0001 Docosanoic Acid + 0.0001 11-Cis-Eicosenoate + 0.0001 13-Docosenoate + 0.0001 Tridecanoic Acid + 0.0001 7Z-Tetradecenoic Acid + 0.0001 5Z-Tetradecenoic Acid + 0.0001 7Z-Hexadecenoic Acid + 0.0001 10Z-Heptadecenoic Acid + 0.0001 9Z-Heptadecenoic Acid + 0.0001 13Z-Octadecenoic Acid + 0.0001 7Z-Octadecenoic Acid + 0.0001 Nonadecanoic Acid + 0.0001 13Z-Eicosenoic Acid + 0.0001 9Z-Eicosenoic Acid + 0.0001 8Z,11Z-Eicosadienoic Acid + 0.0001 5Z,8Z,11Z-Eicosatrienoic Acid + 0.0001 Heneicosanoic Acid + 0.0001 11Z-Docosenoic Acid + 0.0001 Tricosanoic Acid + 0.0001 17Z-Hexacosenoic Acid + 0.0001 11Z,14Z,17Z-Eicosatrienoic Acid + 0.0001 13Z,16Z,19Z-Docosatrienoic Acid + 0.0001 10Z,13Z,16Z,19Z-Docosatetraenoic Acid + 0.0001 12Z,15Z,18Z,21Z-Tetracosatetraenoic Acid + 0.0001 11Z,14Z-Eicosadienoic Acid + 0.0001 13Z,16Z-Docosadienoic Acid + 0.0001 10Z,13Z,16Z-Docosatriynoic Acid  (cytoplasm)
   Evidence: PMID 16137923

22. HMR_0689, EC 2.8.2.11
   Fatty-Acid-Ld-Pe-Pool -> 0.0007 Adrenic Acid + 0.2125 Arachidonate + 0.0005 Arachidic Acid + 0.0067 Docosapentaenoic Acid + 0.0459 Cervonic Acid, C22:6 N-3 + 0.0052 (4Z,7Z,10Z,13Z,16Z)-Docosa-4,7,10,13,16-Pentaenoic Acid + 0.0411 Dihomo-Gamma-Linolenate + 0.0163 Omega-3-Arachidonic Acid + 0.0005 (9E)-Octadecenoic Acid + 0.0005 Dodecanoic Acid + 0.0319 Tetradecanoic Acid + 0.0005 9E-Tetradecenoic Acid (N-C14:1) + 0.1243 Hexadecanoate (N-C16:0) + 0.0327 Hexadecenoate (N-C16:1) + 0.1983 Octadecanoate (N-C18:0) + 0.0619 Octadecenoate (N-C18:1) + 0.1312 Linoleate + 0.0005 Linoelaidic Acid (All Trans C18:2) + 0.0005 Pentadecanoic Acid + 0.0005 Margaric Acid + 0.0285 Vaccenic Acid + 0.0011 Gamma-Linolenate + 0.0166 Alpha-Linolenate + 0.0025 Stearidonic Acid C18:4, N-3 + 0.0221 Timnodonic Acid C20:5, N-3 + 0.0005 Lignocerate + 0.0005 Nervonic Acid + 0.0005 9Z,12Z,15Z,18Z-Tetracosatetraenoic Acid + 0.0005 6Z,9Z,12Z,15Z,18Z-Tetracosapentaenoic Acid + 0.0005 9Z,12Z,15Z,18Z,21Z-Tetracosapentaenoic Acid + 0.0005 6Z,9Z,12Z,15Z,18Z,21Z-Tetracosahexaenoic Acid + 0.0005 Cerotic Acid + 0.0005 Docosanoic Acid + 0.0005 11-Cis-Eicosenoate + 0.0005 13-Docosenoate + 0.0005 Tridecanoic Acid + 0.0005 7Z-Tetradecenoic Acid + 0.0005 5Z-Tetradecenoic Acid + 0.0005 7Z-Hexadecenoic Acid + 0.0005 10Z-Heptadecenoic Acid + 0.0005 9Z-Heptadecenoic Acid + 0.0005 13Z-Octadecenoic Acid + 0.0005 7Z-Octadecenoic Acid + 0.0005 Nonadecanoic Acid + 0.0005 13Z-Eicosenoic Acid + 0.0005 9Z-Eicosenoic Acid + 0.0005 8Z,11Z-Eicosadienoic Acid + 0.0005 5Z,8Z,11Z-Eicosatrienoic Acid + 0.0005 Heneicosanoic Acid + 0.0005 11Z-Docosenoic Acid + 0.0005 Tricosanoic Acid + 0.0005 17Z-Hexacosenoic Acid + 0.0005 11Z,14Z,17Z-Eicosatrienoic Acid + 0.0005 13Z,16Z,19Z-Docosatrienoic Acid + 0.0005 10Z,13Z,16Z,19Z-Docosatetraenoic Acid + 0.0005 12Z,15Z,18Z,21Z-Tetracosatetraenoic Acid + 0.0005 11Z,14Z-Eicosadienoic Acid + 0.0005 13Z,16Z-Docosadienoic Acid + 0.0005 10Z,13Z,16Z-Docosatriynoic Acid  (cytoplasm)
   Evidence: PMID 16137923

23. HMR_0690, EC 3.2.1.46
   Fatty-Acid-Ld-Ps-Pool -> 0.0043 Adrenic Acid + 0.2005 Arachidonate + 0.0005 Arachidic Acid + 0.0329 Docosapentaenoic Acid + 0.0931 Cervonic Acid, C22:6 N-3 + 0.0055 (4Z,7Z,10Z,13Z,16Z)-Docosa-4,7,10,13,16-Pentaenoic Acid + 0.0089 Dihomo-Gamma-Linolenate + 0.0174 Omega-3-Arachidonic Acid + 0.0005 (9E)-Octadecenoic Acid + 0.0005 Dodecanoic Acid + 0.0055 Tetradecanoic Acid + 0.0005 9E-Tetradecenoic Acid (N-C14:1) + 0.0337 Hexadecanoate (N-C16:0) + 0.0058 Hexadecenoate (N-C16:1) + 0.4731 Octadecanoate (N-C18:0) + 0.0323 Octadecenoate (N-C18:1) + 0.0177 Linoleate + 0.0005 Linoelaidic Acid (All Trans C18:2) + 0.0005 Pentadecanoic Acid + 0.0005 Margaric Acid + 0.0131 Vaccenic Acid + 0.0011 Gamma-Linolenate + 0.0035 Alpha-Linolenate + 0.0025 Stearidonic Acid C18:4, N-3 + 0.0286 Timnodonic Acid C20:5, N-3 + 0.0005 Lignocerate + 0.0005 Nervonic Acid + 0.0005 9Z,12Z,15Z,18Z-Tetracosatetraenoic Acid + 0.0005 6Z,9Z,12Z,15Z,18Z-Tetracosapentaenoic Acid + 0.0005 9Z,12Z,15Z,18Z,21Z-Tetracosapentaenoic Acid + 0.0005 6Z,9Z,12Z,15Z,18Z,21Z-Tetracosahexaenoic Acid + 0.0005 Cerotic Acid + 0.0005 Docosanoic Acid + 0.0005 11-Cis-Eicosenoate + 0.0005 13-Docosenoate + 0.0005 Tridecanoic Acid + 0.0005 7Z-Tetradecenoic Acid + 0.0005 5Z-Tetradecenoic Acid + 0.0005 7Z-Hexadecenoic Acid + 0.0005 10Z-Heptadecenoic Acid + 0.0005 9Z-Heptadecenoic Acid + 0.0005 13Z-Octadecenoic Acid + 0.0005 7Z-Octadecenoic Acid + 0.0005 Nonadecanoic Acid + 0.0005 13Z-Eicosenoic Acid + 0.0005 9Z-Eicosenoic Acid + 0.0005 8Z,11Z-Eicosadienoic Acid + 0.0005 5Z,8Z,11Z-Eicosatrienoic Acid + 0.0005 Heneicosanoic Acid + 0.0005 11Z-Docosenoic Acid + 0.0005 Tricosanoic Acid + 0.0005 17Z-Hexacosenoic Acid + 0.0005 11Z,14Z,17Z-Eicosatrienoic Acid + 0.0005 13Z,16Z,19Z-Docosatrienoic Acid + 0.0005 10Z,13Z,16Z,19Z-Docosatetraenoic Acid + 0.0005 12Z,15Z,18Z,21Z-Tetracosatetraenoic Acid + 0.0005 11Z,14Z-Eicosadienoic Acid + 0.0005 13Z,16Z-Docosadienoic Acid + 0.0005 10Z,13Z,16Z-Docosatriynoic Acid  (cytoplasm)
   Evidence: PMID 16137923

24. HMR_0691, EC 3.1.6.2
   Fatty-Acid-Ld-Pi-Pool -> 0.0031 Adrenic Acid + 0.2118 Arachidonate + 0.0005 Arachidic Acid + 0.0101 Docosapentaenoic Acid + 0.0269 Cervonic Acid, C22:6 N-3 + 0.0124 (4Z,7Z,10Z,13Z,16Z)-Docosa-4,7,10,13,16-Pentaenoic Acid + 0.0228 Dihomo-Gamma-Linolenate + 0.0179 Omega-3-Arachidonic Acid + 0.0005 (9E)-Octadecenoic Acid + 0.0005 Dodecanoic Acid + 0.0056 Tetradecanoic Acid + 0.0005 9E-Tetradecenoic Acid (N-C14:1) + 0.0678 Hexadecanoate (N-C16:0) + 0.0053 Hexadecenoate (N-C16:1) + 0.3553 Octadecanoate (N-C18:0) + 0.136 Octadecenoate (N-C18:1) + 0.0678 Linoleate + 0.0005 Linoelaidic Acid (All Trans C18:2) + 0.0005 Pentadecanoic Acid + 0.0005 Margaric Acid + 0.0266 Vaccenic Acid + 0.0012 Gamma-Linolenate + 0.0019 Alpha-Linolenate + 0.0027 Stearidonic Acid C18:4, N-3 + 0.0043 Timnodonic Acid C20:5, N-3 + 0.0005 Lignocerate + 0.0005 Nervonic Acid + 0.0005 9Z,12Z,15Z,18Z-Tetracosatetraenoic Acid + 0.0005 6Z,9Z,12Z,15Z,18Z-Tetracosapentaenoic Acid + 0.0005 9Z,12Z,15Z,18Z,21Z-Tetracosapentaenoic Acid + 0.0005 6Z,9Z,12Z,15Z,18Z,21Z-Tetracosahexaenoic Acid + 0.0005 Cerotic Acid + 0.0005 Docosanoic Acid + 0.0005 11-Cis-Eicosenoate + 0.0005 13-Docosenoate + 0.0005 Tridecanoic Acid + 0.0005 7Z-Tetradecenoic Acid + 0.0005 5Z-Tetradecenoic Acid + 0.0005 7Z-Hexadecenoic Acid + 0.0005 10Z-Heptadecenoic Acid + 0.0005 9Z-Heptadecenoic Acid + 0.0005 13Z-Octadecenoic Acid + 0.0005 7Z-Octadecenoic Acid + 0.0005 Nonadecanoic Acid + 0.0005 13Z-Eicosenoic Acid + 0.0005 9Z-Eicosenoic Acid + 0.0005 8Z,11Z-Eicosadienoic Acid + 0.0005 5Z,8Z,11Z-Eicosatrienoic Acid + 0.0005 Heneicosanoic Acid + 0.0005 11Z-Docosenoic Acid + 0.0005 Tricosanoic Acid + 0.0005 17Z-Hexacosenoic Acid + 0.0005 11Z,14Z,17Z-Eicosatrienoic Acid + 0.0005 13Z,16Z,19Z-Docosatrienoic Acid + 0.0005 10Z,13Z,16Z,19Z-Docosatetraenoic Acid + 0.0005 12Z,15Z,18Z,21Z-Tetracosatetraenoic Acid + 0.0005 11Z,14Z-Eicosadienoic Acid + 0.0005 13Z,16Z-Docosadienoic Acid + 0.0005 10Z,13Z,16Z-Docosatriynoic Acid  (cytoplasm)
   Evidence: PMID 16137923

25. HMR_1185, EC 1.14.14.1
   Coenzyme A + 4(R)-Hydroxy-Dodec-6Z-Enoate -> Oxygen + Proton + Trans-Dodec-2-Enoyl Coenzyme A  (mitochondrion)

26. HMR_1227
   Coenzyme A + 4(S)-Hydroxy-Dodec-6Z-Enoate -> Oxygen + Proton + Trans-Dodec-2-Enoyl Coenzyme A  (mitochondrion)

27. HMR_5238, EC 3.1.1.13
   LDL-Remnant (Low-Density Lipoprotein) -> 680 Cholesterol + 160 Sphingomyelin + ApoB100 + 1515 Cholesterol Ester + 110 Cytidine-5'-Diphosphate-Diacylglycerol + 425 Phosphatidylcholine + 30 Phosphatidylethanolamine + 25 1-Acyl-Sn-Glycero-3-Phosphocholine  (lysosome)

28. Protein Degradation, EC 2.3.1.85
   2280 Water + 2280 Adenosine Triphosphate + ApoB100 -> 2280 Orthophosphate + 275 L-Alanine + 298 L-Glutamate + 207 Glycine + 171 L-Proline + 285 L-Isoleucine + 2280 Adenosine Diphosphate + 300 L-Threonine + 150 L-Arginine + 247 L-Asparagine + 233 L-Aspartate + 25 L-Cysteine + 230 L-Glutamine + 115 L-Histidine + 533 L-Leucine + 357 L-Lysine + 79 L-Methionine + 224 L-Phenylalanine + 392 L-Serine + 37 L-Tryptophan + 151 L-Tyrosine + 252 L-Valine  (lysosome)
   Evidence: PMID 17466261

29. HMR_5243, EC 3.1.1.13
   VLDL-Remnant (Very Low-Density Lipoprotein) -> 500 Cholesterol + 755 Sphingomyelin + ApoB100 + 7 ApoE + 1645 Cholesterol Ester + 2165 Phosphatidylcholine + 185 Phosphatidylethanolamine + 165 1-Acyl-Sn-Glycero-3-Phosphocholine + 1-Phosphatidyl-1D-Myo-Inositol  (lysosome)

30. Protein Degradation
   158 Water + 158 Adenosine Triphosphate + ApoE -> 158 Orthophosphate + 39 L-Alanine + 40 L-Glutamate + 18 Glycine + 8 L-Proline + 2 L-Isoleucine + 158 Adenosine Diphosphate + 12 L-Threonine + 34 L-Arginine + L-Asparagine + 11 L-Aspartate + 2 L-Cysteine + 32 L-Glutamine + 2 L-Histidine + 41 L-Leucine + 13 L-Lysine + 8 L-Methionine + 4 L-Phenylalanine + 14 L-Serine + 8 L-Tryptophan + 4 L-Tyrosine + 24 L-Valine  (lysosome)
   Evidence: PMID 17466261

31. HMR_5244, EC 3.1.1.13
   500 Cholesterol + 185 Phosphatidylethanolamine + 2165 Phosphatidylcholine + 1-Phosphatidyl-1D-Myo-Inositol + ApoB100 + 7 ApoE + 1645 Cholesterol Ester + 165 1-Acyl-Sn-Glycero-3-Phosphocholine + 10385 Triacylglycerol-Ld-Pool + 755 Sphingomyelin -> VLDL (Very Low-Density Lipoprotein)  (endoplasmic_reticulum)

32. HMR_5247, EC 3.1.1.13
   Chylomicron-Remnant [lysosome] -> 2 Cholesterol [lysosome] + Sphingomyelin [cytoplasm] + ApoE [lysosome] + 3 Cholesterol Ester [lysosome] + Phosphatidylcholine [lysosome] + Phosphatidylethanolamine [lysosome] + Phosphatidylserine [lysosome] + 1-Acyl-Sn-Glycero-3-Phosphocholine [lysosome] + 1-Phosphatidyl-1D-Myo-Inositol [lysosome] + 90 Triacylglycerol-Ld-Pool [lysosome] + ApoB48 [lysosome]

33. HMR_9725
   Nicotinamide Adenine Dinucleotide Phosphate [cytoplasm] + Nicotinamide Adenine Dinucleotide Phosphate - Reduced [nucleus] <-> Nicotinamide Adenine Dinucleotide Phosphate - Reduced [cytoplasm] + Nicotinamide Adenine Dinucleotide Phosphate [nucleus]

34. Steroids (from HMR), EC 2.4.1.261
   Quinoline-4,8-Diol [cytoplasm] + 4,6-Dihydroxyquinoline [cytoplasm] + W Hydroxy Testosterone [endoplasmic_reticulum] + 3-Monoiodo-L-Thyronine [endoplasmic_reticulum] + 2-Hydroxy-3-Methoxy-17Beta-Estradiol [cytoplasm] + 4-Methoxy-17Beta-Estradiol [cytoplasm] + 4-Methoxyestrone [cytoplasm] + 2-Methoxyestrone [cytoplasm] + 2-Methoxyestrone [endoplasmic_reticulum] + 2-Hydroxy-3-Methoxyestrone [cytoplasm] + 2-Hydroxy-17Beta-Estradiol-4-S-Glutathione [cytoplasm] + 2-Hydroxy-17Beta-Estradiol-4-S-Glutathione [mitochondrion] + 2-Hydroxy-17Beta-Estradiol-4-S-Glutathione [endoplasmic_reticulum] + 2-Hydroxy-17Beta-Estradiol-4-S-Glutathione [peroxisome] + 2-Hydroxyestrone-1-S-Glutathione [cytoplasm] + 2-Hydroxyestrone-1-S-Glutathione [mitochondrion] + 2-Hydroxyestrone-1-S-Glutathione [endoplasmic_reticulum] + 2-Hydroxyestrone-1-S-Glutathione [peroxisome] + 4-Hydroxy-17Beta-Estradiol-2-S-Glutathione [cytoplasm] + 4-Hydroxy-17Beta-Estradiol-2-S-Glutathione [mitochondrion] + 4-Hydroxy-17Beta-Estradiol-2-S-Glutathione [endoplasmic_reticulum] + 4-Hydroxy-17Beta-Estradiol-2-S-Glutathione [peroxisome] + 4-Hydroxyestrone-2-S-Glutathione [cytoplasm] + 4-Hydroxyestrone-2-S-Glutathione [mitochondrion] + 4-Hydroxyestrone-2-S-Glutathione [endoplasmic_reticulum] + 4-Hydroxyestrone-2-S-Glutathione [peroxisome] + 3-O-Methyldopa [cytoplasm] + 4,6,7-Trihydroxy-1,2,3,4-Tetrahydroisoquinoline [cytoplasm] + 21-Hydroxyallopregnanolone [cytoplasm] + 27Alpha-Hydroxy-7-Dehydrocholesterol [cytoplasm] + 16Alpha-Hydroxyestrone [cytoplasm] + 16Alpha-Hydroxyestrone [endoplasmic_reticulum] + 2-Hydroxy-17Beta-Estradiol-1-S-Glutathione [cytoplasm] + 2-Hydroxy-17Beta-Estradiol-1-S-Glutathione [mitochondrion] + 2-Hydroxy-17Beta-Estradiol-1-S-Glutathione [endoplasmic_reticulum] + 2-Hydroxy-17Beta-Estradiol-1-S-Glutathione [peroxisome] + 2-Hydroxyestrone-4-S-Glutathione [cytoplasm] + 2-Hydroxyestrone-4-S-Glutathione [mitochondrion] + 2-Hydroxyestrone-4-S-Glutathione [endoplasmic_reticulum] + 2-Hydroxyestrone-4-S-Glutathione [peroxisome] + 2-Methoxyestradiol-17Beta [cytoplasm] + 4-(2-Amino-3-Hydroxyphenyl)-4-Oxobutanoic Acid O-Glucoside [cytoplasm] + 3Alpha,7Alpha,12Alpha,25-Tetrahydroxy-5Beta-Cholestane-24-One [endoplasmic_reticulum] + 2-Hydroxyestradiol [endoplasmic_reticulum] + 4-Hydroxy-2-Nonenal [cytoplasm] + 3Alpha-Hydroxy-5Alpha-Pregnan-20-One [cytoplasm] + Estrone-2,3-Semiquinone [endoplasmic_reticulum] + Estrone-3,4-Semiquinone [endoplasmic_reticulum] + 2-Hydroxyestradiol [lysosome] + 4-(Methylnitrosamino)-1-(1-Oxido-3-Pyridinyl)-1-Butanone [cytoplasm] + Methaneselenol [cytoplasm] ->

35. NADH Dehydrogenase (Ubiquinone) 1, AlphaBeta Subcomplex, 1 Protein Assembly
   496 Water + 496 Adenosine Triphosphate + 5 L-Glutamate + 8 L-Aspartate + 11 L-Alanine + L-Asparagine + 2 L-Cysteine + 7 L-Glutamine + 6 Glycine + 8 L-Serine + 6 L-Threonine + 4 L-Lysine + 9 L-Arginine + 5 L-Methionine + L-Histidine + 4 L-Tyrosine + 4 L-Isoleucine + 20 L-Leucine + 3 L-Phenylalanine + 9 L-Proline + 11 L-Valine -> 372 Adenosine Diphosphate + 372 Orthophosphate + 124 Adenosine Monophosphate + 124 Diphosphate + Apo-ACP  (cytoplasm)
   Genes: NDUFAB1
   Evidence: PMID 10049700, 10574970, 11389679, 11557028, 11564694, 12824232, 12930836, 14574404, 16288981, 911815

36. Protein Degradation
   62 Water + 62 Adenosine Triphosphate + Apo-ACP -> 62 Adenosine Diphosphate + 62 Orthophosphate + 5 L-Glutamate + 8 L-Aspartate + 11 L-Alanine + L-Asparagine + 2 L-Cysteine + 7 L-Glutamine + 6 Glycine + 8 L-Serine + 6 L-Threonine + 4 L-Lysine + 9 L-Arginine + 5 L-Methionine + L-Histidine + 4 L-Tyrosine + 4 L-Isoleucine + 20 L-Leucine + 3 L-Phenylalanine + 9 L-Proline + 11 L-Valine  (cytoplasm)
   Evidence: PMID 17466261

37. T9 Protein Assembly
   2792 Water + 2792 Adenosine Triphosphate + 42 L-Glutamate + 45 L-Aspartate + 61 L-Alanine + 34 L-Asparagine + 40 L-Cysteine + 17 L-Glutamine + 52 Glycine + 41 L-Serine + 30 L-Threonine + 58 L-Lysine + 27 L-Arginine + 10 L-Methionine + 19 L-Histidine + 26 L-Tyrosine + 15 L-Isoleucine + 65 L-Leucine + 8 L-Tryptophan + 28 L-Phenylalanine + 32 L-Proline + 48 L-Valine -> 2094 Adenosine Diphosphate + 2094 Orthophosphate + 698 Adenosine Monophosphate + 698 Diphosphate + Apotransferin  (cytoplasm)
   Genes: TFRC
   Evidence: PMID 10049700, 10574970, 11389679, 11557028, 11564694, 12824232, 12930836, 14574404, 16288981, 911815

38. Apo-E Protein Assembly, EC 4.1.3.6
   1268 Water + 1268 Adenosine Triphosphate + 40 L-Glutamate + 11 L-Aspartate + 39 L-Alanine + L-Asparagine + 2 L-Cysteine + 32 L-Glutamine + 18 Glycine + 14 L-Serine + 12 L-Threonine + 13 L-Lysine + 34 L-Arginine + 8 L-Methionine + 2 L-Histidine + 4 L-Tyrosine + 2 L-Isoleucine + 41 L-Leucine + 8 L-Tryptophan + 4 L-Phenylalanine + 8 L-Proline + 24 L-Valine -> 951 Adenosine Diphosphate + 951 Orthophosphate + 317 Adenosine Monophosphate + 317 Diphosphate + ApoE  (cytoplasm)
   Genes: APOE
   Evidence: PMID 11741334

39. Adf Protein Assembly, EC 3.1.1.13
   420 Water + 420 Adenosine Triphosphate + 10 L-Glutamate + 7 L-Aspartate + 8 L-Alanine + 3 L-Asparagine + 5 L-Cysteine + 5 L-Glutamine + 5 Glycine + 7 L-Serine + 4 L-Threonine + 12 L-Lysine + 3 L-Methionine + L-Histidine + L-Tyrosine + 4 L-Isoleucine + 6 L-Leucine + L-Tryptophan + 9 L-Phenylalanine + 3 L-Proline + 11 L-Valine -> 315 Adenosine Diphosphate + 315 Orthophosphate + 105 Adenosine Monophosphate + 105 Diphosphate + Reduced Thioredoxin  (cytoplasm)
   Genes: TXN
   Evidence: PMID 14702039, 15164053, 16097034, 1874447, 1998498, 2176490, 2785919, 3170595

40. Mtrx Protein Assembly, EC 3.1.1.13
   664 Water + 664 Adenosine Triphosphate + 6 L-Glutamate + 12 L-Aspartate + 11 L-Alanine + 4 L-Asparagine + 3 L-Cysteine + 10 L-Glutamine + 10 Glycine + 8 L-Serine + 12 L-Threonine + 11 L-Lysine + 9 L-Arginine + 4 L-Methionine + 3 L-Histidine + 2 L-Tyrosine + 9 L-Isoleucine + 15 L-Leucine + 2 L-Tryptophan + 6 L-Phenylalanine + 12 L-Proline + 17 L-Valine -> 498 Adenosine Diphosphate + 498 Orthophosphate + 166 Adenosine Monophosphate + 166 Diphosphate + Reduced Thioredoxin  (cytoplasm)
   Genes: TXN2
   Evidence: PMID 10591208, 12032145, 12080052, 15461802, 15489334, 16195549

41. Glycogenin Protein Assembly
   1400 Water + 1400 Adenosine Triphosphate + 15 L-Glutamate + 26 L-Aspartate + 22 L-Alanine + 12 L-Asparagine + 6 L-Cysteine + 14 L-Glutamine + 18 Glycine + 31 L-Serine + 25 L-Threonine + 18 L-Lysine + 12 L-Arginine + 8 L-Methionine + 9 L-Histidine + 13 L-Tyrosine + 12 L-Isoleucine + 39 L-Leucine + 7 L-Tryptophan + 20 L-Phenylalanine + 15 L-Proline + 28 L-Valine -> 1050 Adenosine Diphosphate + 1050 Orthophosphate + 350 Adenosine Monophosphate + 350 Diphosphate + Primed Glycogenin (Glycogenin-8[1,4-Glc])  (cytoplasm)
   Genes: GYG2 or GYG1
   Evidence: PMID 10395894, 10721716, 15489334, 8602861, 8661012

42. Acp Protein Assembly
   348 Water + 9 L-Glutamate + 13 L-Aspartate + 348 Adenosine Triphosphate + 3 L-Alanine + 3 Glycine + 7 L-Lysine + L-Arginine + L-Asparagine + L-Cysteine + 3 L-Serine + 3 L-Glutamine + 8 L-Isoleucine + 10 L-Leucine + 5 L-Proline + 3 L-Phenylalanine + 4 L-Tyrosine + 6 L-Valine + L-Threonine + 5 L-Methionine + L-Histidine -> 261 Adenosine Diphosphate + 261 Orthophosphate + 87 Adenosine Monophosphate + 87 Diphosphate + Mitoapo-ACP  (mitochondrion)
   Genes: NDUFAB1
   Evidence: PMID 10049700, 10574970, 11389679, 11557028, 11564694, 12824232, 12930836, 14574404, 16288981, 911815

43. Protein Degradation
   43 Water + 43 Adenosine Triphosphate + Mitoapo-ACP -> 9 L-Glutamate + 13 L-Aspartate + 43 Adenosine Diphosphate + 43 Orthophosphate + 3 L-Alanine + 3 Glycine + 7 L-Lysine + L-Arginine + L-Asparagine + L-Cysteine + 3 L-Serine + 3 L-Glutamine + 8 L-Isoleucine + 10 L-Leucine + 5 L-Proline + 3 L-Phenylalanine + 4 L-Tyrosine + 6 L-Valine + L-Threonine + 5 L-Methionine + L-Histidine  (mitochondrion)
   Evidence: PMID 17466261

Boundary reactions, mitochondrion, leaves the system: Deoxycytidine-5'-Triphosphate; Deoxyguanosine-5'-Triphosphate; Biotin.

Boundary reactions, endoplasmic_reticulum, leaves the system: Deacylated-(Phosphoethanolaminyl-Dimannosyl),(Phosphoethanolaminyl)-Mannosyl-Glucosaminyl-Acylphosphatidylinositol; Deacylated-Glycophosphatidylinositol (Gpi)-Anchored Protein; Glycophosphatidylinositol (Gpi) Signal Sequence (C-Terminal Peptide); ({[(mannosyl),(phosphoethanolaminyl)]-dimannosyl},{phosphoethanolaminyl})-mannosyl-glucosaminyl-acylphosphatidylinositol-Protein (M4B); 15S-Hydroperoxyeicosatetraenoate.

Boundary reactions, Golgi, leaves the system: Disialyl-T Antigen; T-Antigen (Core 1); Potassium; Sodium.